Biotin metabolism in Staphylococcus epidermidis NIHLM020
Subsystem of AGORA2 Staphylococcus epidermidis NIHLM020, a genome-scale metabolic model of Staphylococcus epidermidis NIHLM020, version 2.01. It holds 9 reactions and 11 genes.

1. 8-amino-7-oxononanoate synthase (AOXSr), EC 2.3.1.47
   L-alanine + H+ + Pimeloyl-CoA <-> 8-Amino-7-oxononanoate + CO2 + CoA  (cytosol)

2. adenosylmethionine-8-amino-7-oxononanoate transaminase (AMAOTr), EC 2.6.1.62
   8-Amino-7-oxononanoate + S-Adenosyl-L-methionine <-> S-Adenosyl-4-methylthio-2-oxobutanoate + 7,8-Diaminononanoate  (cytosol)
   Genes: 979213.3.1227.peg

3. Biotin-amide amidohydrolase (BAAH)
   Biotin amide + H2O <-> Biotin + Ammonium  (cytosol)
   Genes: HMPREF9981_RS03645 or HMPREF9981_RS04560 or WP_002495514.1 or HMPREF9981_RS08015

4. Biotin-[Acetyl Coenzyme A-Carboxylase] Ligase (BACCL), EC 6.2.1.11, 6.3.4.10, 6.3.4.11, 6.3.4.15, 6.3.4.9
   ATP + Biotin + H+ -> Biotinyl-5-AMP + Diphosphate  (cytosol)
   Genes: HMPREF9981_RS05640

5. biotin-[acetyl-CoA-carboxylase] ligase, irreversible (BACCLi), EC 6.2.1.11, 6.3.4.9, 6.3.4.10, 6.3.4.11, 6.3.4.15
   Biotinyl-5-AMP + Diphosphate -> ATP + Biotin + H+  (cytosol)
   Genes: HMPREF9981_RS05640

6. Holocarboxylase Synthestase (Biotin Protein Ligase) (BTNPL)
   Apocarboxylase (Lys residue) + Biotinyl-5-AMP -> AMP + Holocarboxylase (biotin covalent bound to Lys residue of apoC) + H+  (cytosol)
   Genes: HMPREF9981_RS05640

7. biotin-carboxyl-carrier-protein:carbon-dioxide ligase (ADP-forming) (BTNCLi)
   Holocarboxylase (biotin covalent bound to Lys residue of apoC) + ATP + Bicarbonate -> ADP + Carboxybiotin-carboxyl-carrier protein + H+ + phosphate  (cytosol)
   Genes: (HMPREF9981_RS06010 and unknown gene and HMPREF9981_RS06015 and HMPREF9981_RS06295) or WP_001831674.1

8. Biotinidase (Biotin) (BTND1), EC 3.5.1.12
   Biocytin + H2O -> Biotin + L-lysine  (cytosol)
   Genes: WP_002495514.1 or HMPREF9981_RS08015 or HMPREF9981_RS04560 or HMPREF9981_RS03645

9. Biotin synthase (BTS4), EC 2.8.1.6
   S-Adenosyl-L-methionine + Dethiobiotin + Sulfur -> Biotin + 5-Deoxyadenosine + H+ + L-methionine  (cytosol)
   Genes: 979213.3.1295.peg